AGORA2 Helicobacter pylori Hp H 9: Glycerophospholipid metabolism (part 2 of 2)
Organism: Helicobacter pylori Hp H 9
142 reactions and 31 genes.
Reactions are grouped by the subsystem they have in other AGORA2 strains.

71. anteisopentadecanoyl-CDPdiacylglycerol-serine O-phosphatidyltransferase, EC 2.7.8.8
   CDP-1,2-dianteisopentadecanoylglycerol (12-methyl-tetradecanoyl, anteiso-C15) + L-serine -> CMP + H+ + Phosphatidylserine (12-methyl-tetradecanoyl, anteiso-C15)  (cytoplasm)
   Genes: WP_001122182.1 or AYS65_RS01795
   MetaNetX MNXR28687

72. anteisopentadecanoyl-phosphatidylserine decarboxylase, EC 4.1.1.65
   H+ + Phosphatidylserine (12-methyl-tetradecanoyl, anteiso-C15) -> CO2 + Phosphatidylethanolamine (12-methyl-tetradecanoyl, anteiso-C15)  (cytoplasm)
   Genes: WP_000561112.1
   MetaNetX MNXR28693

73. anteisopentadecanoyl-glycerol-3-phosphate O-acyltransferase, EC 2.3.1.15
   fa4coa,Anteiso-C15:0 CoA Anteisopentadecanoyl-CoA + Glycerol 3-phosphate + H+ -> 1-anteisopentadecanoyl-sn-glycerol 3-phosphate (12-methyl-tetradecanoyl, anteiso-C15) + CoA  (cytoplasm)
   Genes: WP_001890678.1 or (AYS65_RS00925 and AYS65_RS07675)
   MetaNetX MNXR28666

74. anteisoheptadecanoyl-1-acylglycerol-3-phosphate O-acyltransferase, EC 2.3.1.51
   1-anteisoheptadecanoyl-sn-glycerol 3-phosphate (14-methyl-hexadecanoyl, anteiso-C17) + fa12coa,Anteiso-C17:0 CoA Anteisoheptadecanoyl-CoA -> CoA + 1,2-dianteisoheptadecanoyl-sn-glycerol 3-phosphate (14-methyl-hexadecanoyl, anteiso-C17)  (cytoplasm)
   Genes: AYS65_RS06460 or WP_000841261.1
   MetaNetX MNXR28671

75. anteisoheptadecanoyl-phosphatidate cytidylyltransferase, EC 2.7.7.41
   CTP + H+ + 1,2-dianteisoheptadecanoyl-sn-glycerol 3-phosphate (14-methyl-hexadecanoyl, anteiso-C17) -> CDP-1,2-dianteisoheptadecanoylglycerol (14-methyl-hexadecanoyl, anteiso-C17) + Diphosphate  (cytoplasm)
   Genes: WP_000656871.1 or AYS65_RS01005
   MetaNetX MNXR80502

76. anteisoheptadecanoyl-CDPdiacylglycerolsn-glycerol-3-phosphate 3-phosphatidyltransferase, EC 2.7.8.5
   CDP-1,2-dianteisoheptadecanoylglycerol (14-methyl-hexadecanoyl, anteiso-C17) + Glycerol 3-phosphate -> CMP + H+ + Phosphatidylglycerophosphate (14-methyl-hexadecanoyl, anteiso-C17)  (cytoplasm)
   Genes: WP_001846799.1 or AYS65_RS02070
   MetaNetX MNXR28717

77. anteisoheptadecanoyl-Phosphatidylglycerophosphate phosphohydrolase, EC 3.1.3.27
   H2O + Phosphatidylglycerophosphate (14-methyl-hexadecanoyl, anteiso-C17) -> Phosphatidylglycerol (14-methyl-hexadecanoyl, anteiso-C17) + phosphate  (cytoplasm)
   Genes: AYS65_RS03875 or WP_000357295.1
   MetaNetX MNXR28723

78. anteisoheptadecanoyl-CDPdiacylglycerol-serine O-phosphatidyltransferase, EC 2.7.8.8
   CDP-1,2-dianteisoheptadecanoylglycerol (14-methyl-hexadecanoyl, anteiso-C17) + L-serine -> CMP + H+ + Phosphatidylserine (14-methyl-hexadecanoyl, anteiso-C17)  (cytoplasm)
   Genes: AYS65_RS01795 or WP_001122182.1
   MetaNetX MNXR28684

79. anteisoheptadecanoyl-phosphatidylserine decarboxylase, EC 4.1.1.65
   H+ + Phosphatidylserine (14-methyl-hexadecanoyl, anteiso-C17) -> CO2 + Phosphatidylethanolamine (14-methyl-hexadecanoyl, anteiso-C17)  (cytoplasm)
   Genes: WP_000561112.1
   MetaNetX MNXR28690

80. anteisoheptadecanoyl-glycerol-3-phosphate O-acyltransferase, EC 2.3.1.15
   fa12coa,Anteiso-C17:0 CoA Anteisoheptadecanoyl-CoA + Glycerol 3-phosphate -> 1-anteisoheptadecanoyl-sn-glycerol 3-phosphate (14-methyl-hexadecanoyl, anteiso-C17) + CoA  (cytoplasm)
   Genes: WP_001890678.1 or (AYS65_RS07675 and AYS65_RS00925)
   MetaNetX MNXR28663

81. N-Acyl-L-amino-acid amidohydrolase
   N-Acyl-L-amino acid + H2O <-> R total + H+ + L-2-Amino acid  (cytoplasm)
   Genes: WP_000992394.1

82. 6-carboxyhexanoate-CoA ligase, EC 6.2.1.14
   ATP + CoA + Pimelate -> AMP + Pimeloyl-CoA + Diphosphate  (cytoplasm)
   MetaNetX MNXR1141

83. Choline dehydrogenase (NADP)
   Choline + NADP+ <-> betaine aldehyde + H+ + NADPH  (cytoplasm)
   Genes: AYS65_RS03410

84. diacylglycerol kinase (n-C12:0), EC 2.7.1.107
   1,2-Diacyl-sn-glycerol (didodecanoyl, n-C12:0) + ATP -> ADP + H+ + 1,2-didodecanoyl-sn-glycerol 3-phosphate  (cytoplasm)
   Genes: WP_001279201.1 or AYS65_RS03290
   MetaNetX MNXR94179

85. CDP-diacylglycerol synthetase (n-C12:0), EC 2.7.7.41
   CTP + H+ + 1,2-didodecanoyl-sn-glycerol 3-phosphate -> CDP-1,2-didodecanoylglycerol + Diphosphate  (cytoplasm)
   Genes: WP_000656871.1 or AYS65_RS01005
   MetaNetX MNXR68647

86. CDP-Diacylglycerol pyrophostatase (n-C12:0), EC 3.6.1.26
   CDP-1,2-didodecanoylglycerol + H2O -> CMP + 2 H+ + 1,2-didodecanoyl-sn-glycerol 3-phosphate  (cytoplasm)
   Genes: AYS65_RS04530
   MetaNetX MNXR68488

87. Phosphatidylglycerol synthase (n-C12:0), EC 2.7.8.5
   CDP-1,2-didodecanoylglycerol + Glycerol 3-phosphate -> CMP + H+ + Phosphatidylglycerophosphate (didodecanoyl, n-C12:0)  (cytoplasm)
   Genes: WP_001846799.1 or AYS65_RS02070
   MetaNetX MNXR69692

88. phosphatidylglycerol phosphate phosphatase (n-C14:0), EC 3.1.3.27
   H2O + Phosphatidylglycerophosphate (didodecanoyl, n-C12:0) -> Phosphatidylglycerol (didodecanoyl, n-C12:0) + phosphate  (cytoplasm)
   Genes: WP_000357295.1 or AYS65_RS03875
   MetaNetX MNXR69680

89. Phosphatidylserine syntase (n-C12:0), EC 2.7.8.8
   CDP-1,2-didodecanoylglycerol + L-serine -> CMP + H+ + phosphatidylserine (didodecanoyl, n-C12:0)  (cytoplasm)
   Genes: AYS65_RS01795 or WP_001122182.1
   MetaNetX MNXR69812

90. Phosphatidylserine decarboxylase (n-C12:0), EC 4.1.1.65
   H+ + phosphatidylserine (didodecanoyl, n-C12:0) -> CO2 + phosphatidylethanolamine (didodecanoyl, n-C12:0)  (cytoplasm)
   Genes: WP_000561112.1
   MetaNetX MNXR84034

91. diacylglycerol kinase (n-C14:0), EC 2.7.1.107
   1,2-Diacyl-sn-glycerol (ditetradecanoyl, n-C14:0) + ATP -> ADP + H+ + 1,2-ditetradecanoyl-sn-glycerol 3-phosphate  (cytoplasm)
   Genes: WP_001279201.1 or AYS65_RS03290
   MetaNetX MNXR94180

92. diacylglycerol kinase (n-C14:1), EC 2.7.1.107
   1,2-Diacyl-sn-glycerol (ditetradec-7-enoyl, n-C14:1) + ATP -> ADP + H+ + 1,2-ditetradec-7-enoyl-sn-glycerol 3-phosphate  (cytoplasm)
   Genes: WP_001279201.1 or AYS65_RS03290
   MetaNetX MNXR94181

93. CDP-diacylglycerol synthetase (n-C14:1), EC 2.7.7.41
   CTP + H+ + 1,2-ditetradec-7-enoyl-sn-glycerol 3-phosphate -> CDP-1,2-ditetradec-7-enoylglycerol + Diphosphate  (cytoplasm)
   Genes: AYS65_RS01005 or WP_000656871.1
   MetaNetX MNXR68649

94. CDP-Diacylglycerol pyrophostatase (n-C14:1), EC 3.6.1.26
   CDP-1,2-ditetradec-7-enoylglycerol + H2O -> CMP + 2 H+ + 1,2-ditetradec-7-enoyl-sn-glycerol 3-phosphate  (cytoplasm)
   Genes: AYS65_RS04530
   MetaNetX MNXR68490

95. Phosphatidylglycerol synthase (n-C14:1), EC 2.7.8.5
   CDP-1,2-ditetradec-7-enoylglycerol + Glycerol 3-phosphate -> CMP + H+ + Phosphatidylglycerophosphate (ditetradec-7-enoyl, n-C14:1)  (cytoplasm)
   Genes: WP_001846799.1 or AYS65_RS02070
   MetaNetX MNXR69694

96. phosphatidylglycerol phosphate phosphatase (n-C14:1), EC 3.1.3.27
   H2O + Phosphatidylglycerophosphate (ditetradec-7-enoyl, n-C14:1) -> Phosphatidylglycerol (ditetradec-7-enoyl, n-C14:1) + phosphate  (cytoplasm)
   Genes: WP_000357295.1 or AYS65_RS03875
   MetaNetX MNXR94244

97. Phosphatidylserine syntase (n-C14:1), EC 2.7.8.8
   CDP-1,2-ditetradec-7-enoylglycerol + L-serine -> CMP + H+ + phosphatidylserine (ditetradec-7-enoyl, n-C14:1)  (cytoplasm)
   Genes: WP_001122182.1 or AYS65_RS01795
   MetaNetX MNXR69814

98. Phosphatidylserine decarboxylase (n-C14:1), EC 4.1.1.65
   H+ + phosphatidylserine (ditetradec-7-enoyl, n-C14:1) -> CO2 + phosphatidylethanolamine (ditetradec-7-enoyl, n-C14:1)  (cytoplasm)
   Genes: WP_000561112.1
   MetaNetX MNXR94266

99. diacylglycerol kinase (n-C16:0), EC 2.7.1.107
   1,2-Diacyl-sn-glycerol (dihexadecanoyl, n-C16:0) + ATP -> ADP + H+ + 1,2-dihexadecanoyl-sn-glycerol 3-phosphate  (cytoplasm)
   Genes: AYS65_RS03290 or WP_001279201.1
   MetaNetX MNXR82117

100. diacylglycerol kinase (n-C16:1), EC 2.7.1.107
   1,2-Diacyl-sn-glycerol (dihexadec-9-enoyl, n-C16:1) + ATP -> ADP + H+ + 1,2-dihexadec-9-enoyl-sn-glycerol 3-phosphate  (cytoplasm)
   Genes: AYS65_RS03290 or WP_001279201.1
   MetaNetX MNXR94182

101. CDP-diacylglycerol synthetase (n-C16:1), EC 2.7.7.41
   CTP + H+ + 1,2-dihexadec-9-enoyl-sn-glycerol 3-phosphate -> CDP-1,2-dihexadec-9-enoylglycerol + Diphosphate  (cytoplasm)
   Genes: AYS65_RS01005 or WP_000656871.1
   MetaNetX MNXR68652

102. CDP-Diacylglycerol pyrophostatase (n-C16:1), EC 3.6.1.26
   CDP-1,2-dihexadec-9-enoylglycerol + H2O -> CMP + 2 H+ + 1,2-dihexadec-9-enoyl-sn-glycerol 3-phosphate  (cytoplasm)
   Genes: AYS65_RS04530
   MetaNetX MNXR68493

103. Phosphatidylglycerol synthase (n-C16:1), EC 2.7.8.5
   CDP-1,2-dihexadec-9-enoylglycerol + Glycerol 3-phosphate -> CMP + H+ + Phosphatidylglycerophosphate (dihexadec-9-enoyl, n-C16:1)  (cytoplasm)
   Genes: AYS65_RS02070 or WP_001846799.1
   MetaNetX MNXR69697

104. phosphatidylglycerol phosphate phosphatase (n-C16:1), EC 3.1.3.27
   H2O + Phosphatidylglycerophosphate (dihexadec-9-enoyl, n-C16:1) -> Phosphatidylglycerol (dihexadec-9-enoyl, n-C16:1) + phosphate  (cytoplasm)
   Genes: WP_000357295.1 or AYS65_RS03875
   MetaNetX MNXR69685

105. Phosphatidylserine syntase (n-C16:1), EC 2.7.8.8
   CDP-1,2-dihexadec-9-enoylglycerol + L-serine -> CMP + H+ + phosphatidylserine (dihexadec-9-enoyl, n-C16:1)  (cytoplasm)
   Genes: AYS65_RS01795 or WP_001122182.1
   MetaNetX MNXR69816

106. Phosphatidylserine decarboxylase (n-C16:1), EC 4.1.1.65
   H+ + phosphatidylserine (dihexadec-9-enoyl, n-C16:1) -> CO2 + phosphatidylethanolamine (dihexadec-9enoyl, n-C16:1)  (cytoplasm)
   Genes: WP_000561112.1
   MetaNetX MNXR84036

107. diacylglycerol kinase (n-C18:0), EC 2.7.1.107
   1,2-Diacyl-sn-glycerol (dioctadecanoyl, n-C18:0) + ATP -> ADP + H+ + 1,2-dioctadecanoyl-sn-glycerol 3-phosphate  (cytoplasm)
   Genes: AYS65_RS03290 or WP_001279201.1
   MetaNetX MNXR94183

108. diacylglycerol kinase (n-C18:1), EC 2.7.1.107
   1,2-Diacyl-sn-glycerol (dioctadec-11-enoyl, n-C18:1) + ATP -> ADP + H+ + 1,2-dioctadec-11-enoyl-sn-glycerol 3-phosphate  (cytoplasm)
   Genes: WP_001279201.1 or AYS65_RS03290
   MetaNetX MNXR94184

109. CDP-diacylglycerol synthetase (n-C18:1), EC 2.7.7.41
   CTP + H+ + 1,2-dioctadec-11-enoyl-sn-glycerol 3-phosphate -> CDP-1,2-dioctadec-11-enoylglycerol + Diphosphate  (cytoplasm)
   Genes: WP_000656871.1 or AYS65_RS01005
   MetaNetX MNXR68654

110. CDP-Diacylglycerol pyrophostatase (n-C18:1), EC 3.6.1.26
   CDP-1,2-dioctadec-11-enoylglycerol + H2O -> CMP + 2 H+ + 1,2-dioctadec-11-enoyl-sn-glycerol 3-phosphate  (cytoplasm)
   Genes: AYS65_RS04530
   MetaNetX MNXR68495

111. Phosphatidylglycerol synthase (n-C18:1), EC 2.7.8.5
   CDP-1,2-dioctadec-11-enoylglycerol + Glycerol 3-phosphate -> CMP + H+ + Phosphatidylglycerophosphate (dioctadec-11-enoyl, n-C18:1)  (cytoplasm)
   Genes: WP_001846799.1 or AYS65_RS02070
   MetaNetX MNXR69699

112. phosphatidylglycerol phosphate phosphatase (n-C18:1), EC 3.1.3.27
   H2O + Phosphatidylglycerophosphate (dioctadec-11-enoyl, n-C18:1) -> Phosphatidylglycerol (dioctadec-11-enoyl, n-C18:1) + phosphate  (cytoplasm)
   Genes: AYS65_RS03875 or WP_000357295.1
   MetaNetX MNXR69687

113. Phosphatidylserine syntase (n-C18:1), EC 2.7.8.8
   CDP-1,2-dioctadec-11-enoylglycerol + L-serine -> CMP + H+ + phosphatidylserine (dioctadec-11-enoyl, n-C18:1)  (cytoplasm)
   Genes: WP_001122182.1 or AYS65_RS01795
   MetaNetX MNXR69818

114. Phosphatidylserine decarboxylase (n-C18:1), EC 4.1.1.65
   H+ + phosphatidylserine (dioctadec-11-enoyl, n-C18:1) -> CO2 + phosphatidylethanolamine (dioctadec-11-enoyl, n-C18:1)  (cytoplasm)
   Genes: WP_000561112.1
   MetaNetX MNXR69807

115. Ethanolamine-Phosphate Cytidylyltransferase, EC 2.7.7.14
   (2-Aminoethyl)phosphonate + CTP + H+ -> CMP-2-aminoethylphosphonate + Diphosphate  (cytoplasm)
   Genes: AYS65_RS06405

116. glycerol-3-phosphate acyltransferase (C12:0), EC 2.3.1.15
   Dodecanoyl-ACP (n-C12:0ACP) + Glycerol 3-phosphate -> 1-acyl-sn-glycerol 3-phosphate(2-) + acyl carrier protein  (cytoplasm)
   Genes: WP_001890678.1 or (AYS65_RS07675 and AYS65_RS00925)
   MetaNetX MNXR55513

117. 1-tetradecanoyl-sn-glycerol 3-phosphate O-acyltransferase (n-C12:0), EC 2.3.1.51
   1-acyl-sn-glycerol 3-phosphate(2-) + Dodecanoyl-ACP (n-C12:0ACP) -> acyl carrier protein + 1,2-didodecanoyl-sn-glycerol 3-phosphate  (cytoplasm)
   Genes: AYS65_RS06460 or WP_000841261.1
   MetaNetX MNXR68311

118. glycerol-3-phosphate acyltransferase (C14:0), EC 2.3.1.15
   Glycerol 3-phosphate + Myristoyl-ACP (n-C14:0ACP) -> 1-tetradecanoyl-sn-glycerol 3-phosphate + acyl carrier protein  (cytoplasm)
   Genes: WP_001890678.1 or (AYS65_RS00925 and AYS65_RS07675)
   MetaNetX MNXR69065

119. 1-tetradecanoyl-sn-glycerol 3-phosphate O-acyltransferase (n-C14:0), EC 2.3.1.51
   1-tetradecanoyl-sn-glycerol 3-phosphate + Myristoyl-ACP (n-C14:0ACP) -> acyl carrier protein + 1,2-ditetradecanoyl-sn-glycerol 3-phosphate  (cytoplasm)
   Genes: AYS65_RS06460 or WP_000841261.1
   MetaNetX MNXR81582

120. glycerol-3-phosphate acyltransferase (C14:1), EC 2.3.1.15
   Glycerol 3-phosphate + cis-tetradec-7-enoyl-[acyl-carrier protein] (n-C14:1) -> 1-tetradec-7-enoyl-sn-glycerol 3-phosphate + acyl carrier protein  (cytoplasm)
   Genes: WP_001890678.1 or (AYS65_RS07675 and AYS65_RS00925)
   MetaNetX MNXR69066

121. 1-tetradec-7-enoyl-sn-glycerol 3-phosphate O-acyltransferase (n-C14:1), EC 2.3.1.51
   1-tetradec-7-enoyl-sn-glycerol 3-phosphate + cis-tetradec-7-enoyl-[acyl-carrier protein] (n-C14:1) -> acyl carrier protein + 1,2-ditetradec-7-enoyl-sn-glycerol 3-phosphate  (cytoplasm)
   Genes: AYS65_RS06460 or WP_000841261.1
   MetaNetX MNXR68313

122. glycerol-3-phosphate acyltransferase (C16:0), EC 2.3.1.15
   Glycerol 3-phosphate + Palmitoyl-ACP (n-C16:0ACP) -> 1-hexadecanoyl-sn-glycerol 3-phosphate + acyl carrier protein  (cytoplasm)
   Genes: WP_001890678.1 or (AYS65_RS07675 and AYS65_RS00925)
   MetaNetX MNXR69067

123. 1-hexadecanoyl-sn-glycerol 3-phosphate O-acyltransferase (n-C16:0), EC 2.3.1.51
   1-hexadecanoyl-sn-glycerol 3-phosphate + Palmitoyl-ACP (n-C16:0ACP) -> acyl carrier protein + 1,2-dihexadecanoyl-sn-glycerol 3-phosphate  (cytoplasm)
   Genes: AYS65_RS06460 or WP_000841261.1
   MetaNetX MNXR81583

124. glycerol-3-phosphate acyltransferase (C16:1), EC 2.3.1.15
   Glycerol 3-phosphate + cis-hexadec-9-enoyl-[acyl-carrier protein] (n-C16:1) -> 1-hexadec-9-enoyl-sn-glycerol 3-phosphate + acyl carrier protein  (cytoplasm)
   Genes: WP_001890678.1 or (AYS65_RS07675 and AYS65_RS00925)
   MetaNetX MNXR82925

125. 1-hexadec-7-enoyl-sn-glycerol 3-phosphate O-acyltransferase (n-C16:1), EC 2.3.1.51
   1-hexadec-9-enoyl-sn-glycerol 3-phosphate + cis-hexadec-9-enoyl-[acyl-carrier protein] (n-C16:1) -> acyl carrier protein + 1,2-dihexadec-9-enoyl-sn-glycerol 3-phosphate  (cytoplasm)
   Genes: AYS65_RS06460 or WP_000841261.1
   MetaNetX MNXR81585

126. glycerol-3-phosphate acyltransferase (C18:0), EC 2.3.1.15
   Glycerol 3-phosphate + Octadecanoyl-ACP (n-C18:0ACP) -> 1-octadecanoyl-sn-glycerol 3-phosphate + acyl carrier protein  (cytoplasm)
   Genes: WP_001890678.1 or (AYS65_RS00925 and AYS65_RS07675)
   MetaNetX MNXR82926

127. 1-octadecanoyl-sn-glycerol 3-phosphate O-acyltransferase (n-C18:0), EC 2.3.1.51
   1-octadecanoyl-sn-glycerol 3-phosphate + Octadecanoyl-ACP (n-C18:0ACP) -> acyl carrier protein + 1,2-dioctadecanoyl-sn-glycerol 3-phosphate  (cytoplasm)
   Genes: AYS65_RS06460 or WP_000841261.1
   MetaNetX MNXR81586

128. glycerol-3-phosphate acyltransferase (C18:1), EC 2.3.1.15
   Glycerol 3-phosphate + cis-octadec-11-enoyl-[acyl-carrier protein] (n-C18:1) -> 1-octadec-11-enoyl-sn-glycerol 3-phosphate + acyl carrier protein  (cytoplasm)
   Genes: WP_001890678.1 or (AYS65_RS07675 and AYS65_RS00925)
   MetaNetX MNXR82928

129. 1-octadec-7-enoyl-sn-glycerol 3-phosphate O-acyltransferase (n-C18:1), EC 2.3.1.51
   1-octadec-11-enoyl-sn-glycerol 3-phosphate + cis-octadec-11-enoyl-[acyl-carrier protein] (n-C18:1) -> acyl carrier protein + 1,2-dioctadec-11-enoyl-sn-glycerol 3-phosphate  (cytoplasm)
   Genes: AYS65_RS06460 or WP_000841261.1
   MetaNetX MNXR81588

130. Glycerol-3-Phosphate Dehydrogenase (NAD), EC 1.1.1.94
   Glycerol 3-phosphate + NAD+ <-> Dihydroxyacetone phosphate + H+ + NADH  (cytoplasm)
   Genes: AYS65_RS04970 or AYS65_RS04970
   MetaNetX MNXR2438

131. glycerol-3-phosphate dehydrogenase (NADP), EC 1.1.1.94
   Glycerol 3-phosphate + NADP+ -> Dihydroxyacetone phosphate + H+ + NADPH  (cytoplasm)
   Genes: AYS65_RS04970 or AYS65_RS04970
   Rhea 11099; KEGG R00844; MetaNetX MNXR99877

132. Phosphatidylcholine:Sterol O-Acyltransferase, EC 2.3.1.43
   cholesterol + Phosphatidylcholine -> lysophosphatidylcholine + cholesterol ester  (cytoplasm)
   Genes: AYS65_RS02800 or WP_000491830.1
   Rhea 21207; KEGG R02114

133. Lysolecithin 2,3-acylmutase
   2-Acyl-Sn-Glycero-3-Phosphocholine <-> lysophosphatidylcholine  (cytoplasm)
   Genes: AYS65_RS00315 or WP_000688454.1 or AYS65_RS06090

134. anteisoheptadecanoyl-Diacylglycerol kinase, EC 2.7.1.107
   1,2-Dianteisoheptadecanoyl-sn-glycerol + ATP -> ADP + H+ + 1,2-dianteisoheptadecanoyl-sn-glycerol 3-phosphate (14-methyl-hexadecanoyl, anteiso-C17)  (cytoplasm)
   Genes: WP_001279201.1 or AYS65_RS03290
   MetaNetX MNXR28711

135. anteisopentadecanoyl-Diacylglycerol kinase, EC 2.7.1.107
   1,2-Dianteisopentadecanoyl-sn-glycerol + ATP -> ADP + H+ + 1,2-dianteisopentadecanoyl-sn-glycerol 3-phosphate (12-methyl-tetradecanoyl, anteiso-C15)  (cytoplasm)
   Genes: WP_001279201.1 or AYS65_RS03290
   MetaNetX MNXR28714

136. isoheptadecanoyl-Diacylglycerol kinase, EC 2.7.1.107
   1,2-Diisoheptadecanoyl-sn-glycerol + ATP -> ADP + H+ + 1,2-diisoheptadecanoyl-sn-glycerol 3-phosphate (15-methyl-hexadecanoyl, iso-C17)  (cytoplasm)
   Genes: AYS65_RS03290 or WP_001279201.1
   MetaNetX MNXR28710

137. isohexadecanoyl-Diacylglycerol kinase, EC 2.7.1.107
   1,2-Diisohexadecanoyl-sn-glycerol + ATP -> ADP + H+ + 1,2-diisohexadecanoyl-sn-glycerol 3-phosphate (14-methyl-pentadecanoyl, iso-C16)  (cytoplasm)
   Genes: AYS65_RS03290 or WP_001279201.1
   MetaNetX MNXR28715

138. isopentadecanoyl-Diacylglycerol kinase, EC 2.7.1.107
   1,2-Diisopentadecanoyl-sn-glycerol + ATP -> ADP + H+ + 1,2-diisopentadecanoyl-sn-glycerol 3-phosphate (13-methyl-tetradecanoyl, iso-C15)  (cytoplasm)
   Genes: AYS65_RS03290 or WP_001279201.1
   MetaNetX MNXR28713

139. isotetradecanoyl-Diacylglycerol kinase, EC 2.7.1.107
   1,2-Diisotetradecanoyl-sn-glycerol + ATP -> ADP + H+ + 1,2-diisotetradecanoyl-sn-glycerol 3-phosphate (12-methyl-tridecanoyl, iso-C14)  (cytoplasm)
   Genes: AYS65_RS03290 or WP_001279201.1
   MetaNetX MNXR28712

140. CTP:N-methylethanolamine-phosphate cytidylyltransferase
   N-methylethanolaminium phosphate(1-) + CTP + H+ <-> CDP-N-methylethanolamine + Diphosphate  (cytoplasm)
   Genes: AYS65_RS02055

141. Phosphoethanolamine Cytidyltransferase, EC 2.7.7.14
   CTP + O-phosphonatoethanaminium(1-) + H+ -> CDP-ethanolamine(1-) + Diphosphate  (cytoplasm)
   Genes: AYS65_RS06405
   Rhea 24595; KEGG R02038; MetaNetX MNXR102498

142. Alkyl Acylglycerol Phosphoethanolamine Transferase
   1-alkyl 2-acylglycerol + CDP-ethanolamine(1-) + H+ -> 1-alkyl 2-acylglycerol 3-phosphoethanolamine + CMP + H2O  (cytoplasm)
   Genes: AYS65_RS02270 or WP_000967113.1